One subsystem of AGORA2 Lactococcus garvieae LG9, a genome-scale metabolic model of Lactococcus garvieae LG9, version 2.01: 4 reactions and 6 genes.
Reactions are grouped by the subsystem they have in other AGORA2 strains.

reaction | equation | compartment | EC | gene rule | PMID
Adenine Phosphoribosyltransferase | Adenine + 5-Phospho-alpha-D-ribose 1-diphosphate -> AMP + Diphosphate | cytoplasm | 2.4.2.7, 2.4.2.8 | I6G86_RS10080 [WP_003134000.1] or KS5_RS0106755 | -
Guanine Phosphoribosyltransferase | Guanine + 5-Phospho-alpha-D-ribose 1-diphosphate -> GMP + Diphosphate | cytoplasm | 2.4.2.22, 2.4.2.7, 2.4.2.8 | KS5_RS0102890 | -
Hypoxanthine Phosphoribosyltransferase (Hypoxanthine) | Hypoxanthine + 5-Phospho-alpha-D-ribose 1-diphosphate -> IMP + Diphosphate | cytoplasm | 2.4.2.8 | KS5_RS0102890 | -
uracil phosphoribosyltransferase | 5-Phospho-alpha-D-ribose 1-diphosphate + uracil -> Diphosphate + UMP | cytoplasm | 2.4.2.9 | (KS5_RS0108910 or KS5_RS0103300 or upp [WP_003133406.1]) and KS5_RS0108910 | -

Genes: I6G86_RS10080, KS5_RS0106755, KS5_RS0102890, KS5_RS0108910, KS5_RS0103300, upp

Subsystem: Nucleotide salvage pathway